YL31 (AGStecher/OMM12-Resource): 4-amino-3-hydroxybenzoate degradation
Organism: Flavonifractor plautii
3 reactions and 1 gene.

1. 4-Oxalocrotonate carboxy-lyase (rxn01894_c0), EC 4.1.1.77
   H+ + 4-Oxalocrotonate -> CO2 + Oxopent-4-enoate  (cytosol)
   Genes: QQR04704_1

2. 2-Oxo-5-methyl-cis-muconate carboxy-lyase (rxn03675_c0), EC 4.1.1.77
   H+ + 2-Oxo-5-methyl-cis-muconate -> CO2 + 2-Hydroxy-cis-hex-2,4-dienoate  (cytosol)
   Genes: QQR04704_1

3. 4-oxalocrotonate carboxy-lyase (rxn18926_c0), EC 4.1.1.77
   H+ + (2Z)-5-oxohex-2-enedioate -> CO2 + 2-keto-4-pentenoate  (cytosol)
   Genes: QQR04704_1